One subsystem of reduced_model_S8 (LewisLabUCSD/iCHO3K), a genome-scale metabolic model of an organism or community that the file does not name: 10 reactions and 30 genes.

1. glyoxylate oxidase
   h2o + NAD+ + glyoxylate => 2 H+ + NADH + oxalate  (cytosol)
   Genes: Ldha or Ldhb or Uevld or LOC100751672

2. Glycolate dehydrogenase (NADP), mitochondrial, EC 1.1.1.79
   glyoxylate + H+ + NADPH => NADP+ + glycolate c2h3o3  (mitochondrion)

3. hydroxypyruvate decarboxylase, mitochondria, EC 4.1.1.40
   H+ + hydroxypyruvate => co2 + glycolaldehyde  (mitochondrion)

4. Glycolaldehyde dehydrogenase, mitochondrial, EC 1.2.1.21
   h2o + NAD+ + glycolaldehyde => 2 H+ + NADH + glycolate c2h3o3  (mitochondrion)
   Genes: Aldh7a1 or Aldh1b1 or Aldh2 or Aldh4a1 or Aldh5a1 or Aldh6a1

5. hydroxypyruvate reductase (NADH)
   H+ + NADH + hydroxypyruvate => NAD+ + (s)-glycerate  (cytosol)
   Genes: Grhpr or Ldhb or Ldha or LOC100770821

6. hydroxypyruvate reductase (NADH), EC 1.1.1.26, 1.1.1.29, 1.1.1.81
   H+ + NADH + hydroxypyruvate => NAD+ + d-glycerate  (cytosol)
   Genes: Grhpr or Ldhb or Ldha or LOC100770821

7. glycerate kinase, EC 2.7.1.165, 2.7.1.31
   atp c10h12n5o13p3 + d-glycerate => H+ + adp c10h12n5o10p2 + d-glycerate 2-phosphate  (cytosol)
   Genes: Glyctk

8. ketohexokinase (D-xylulose)
   atp c10h12n5o13p3 + d-xylulose => H+ + adp c10h12n5o10p2 + d-xylulose 1-phosphate  (cytosol)
   Genes: Khk

9. D-Fructose 1-phosphate D-glyceraldehyde-3-phosphate-lyase, EC 4.1.2.19
   d-xylulose 1-phosphate <=> dihydroxyacetone phosphate + glycolaldehyde  (cytosol)
   Genes: Aldoa or Aldoc or Aldob or LOC100753853

10. Glycolaldehyde dehydrogenase, EC 1.2.1.21
   h2o + NAD+ + glycolaldehyde => 2 H+ + NADH + glycolate c2h3o3  (cytosol)
   Genes: Aldh1a3 or LOC100755596 or LOC100761706 or LOC100768654 or LOC100757658 or LOC100757371 or LOC100768367 or Aldh7a1 or Aldh9a1 or Aldh3b2 or Aldh1a2 or LOC100756470 or Aldh8a1

Genes: Aldoa, Aldoc, Aldob, LOC100753853, Aldh1a3, LOC100755596, LOC100761706, LOC100768654, LOC100757658, LOC100757371, LOC100768367, Aldh7a1, Aldh9a1, Aldh3b2, Aldh1a2, LOC100756470, Aldh8a1, Aldh1b1, Aldh2, Aldh4a1, Aldh5a1, Aldh6a1, Ldha, Ldhb, Uevld, LOC100751672, Glyctk, Grhpr, LOC100770821, Khk

Subsystem: GLYOXYLATE AND DICARBOXYLATE METABOLISM